# Tryptophan metabolism - Bifidobacterium dentium JCM 1195 = DSM 20436
KEGG pathway bdn00380
Organism: Bifidobacterium dentium JCM 1195 = DSM 20436 (Prokaryotes > Bacteria > Actinomycetota > Bifidobacterium)
Genes are placed on KEGG's reference pathway by orthology. The organism may not use every step.
Class: Metabolism > Amino acid metabolism

## Reactions
* (Indol-3-yl)acetamide => Indole-3-acetate. (Indol-3-yl)acetamide + H2O <=> Indole-3-acetate + Ammonia (R03096, EC 3.5.1.4). Catalysed by amidase: BBDE_2109.
* 2-Oxoadipate => Glutaryl-CoA. 2-Oxoadipate + CoA + NAD+ <=> Glutaryl-CoA + CO2 + NADH + H+ (R01933, EC 1.2.1.-). Catalysed by dihydrolipoyl dehydrogenase: BBDE_1246.
